1965588.0 (lanl/friendlyNets): Terpenoid backbone biosynthesis
Organism: Anaerofilum sp. An201
13 reactions and 6 genes.
The model file names no subsystems; reactions are grouped by the subsystem or pathway that their identifiers have in BiGG, VMH, KEGG or MetaCyc, so a group may be only a fragment of its pathway.

- 2-C-methyl-D-erythritol4-phosphate + NADP <=> 1-deoxy-D-xylulose5-phosphate + NADPH + H+ in the cytosol. 1-Deoxy-D-xylulose-5-phosphate isomeroreductase (EC 1.1.1.267), encoded by WP_087290533.1.
- CTP + 2-C-methyl-D-erythritol4-phosphate => PPi + 4--cytidine5-diphospho-2-C-methyl-D-erythritol in the cytosol. CTP: 2-C-Methyl-D-erythritol 4-phosphate cytidylyltransferase (EC 2.7.7.60), no gene assigned.
- 4--cytidine5-diphospho-2-C-methyl-D-erythritol + ATP => ADP + H+ + 2-phospho-4--cytidine5-diphospho-2-C-methyl-D-erythritol in the cytosol. ATP:4-(Cytidine 5'-diphospho)-2-C-methyl-D-erythritol 2-phosphotransferase (EC 2.7.1.148), encoded by WP_242969274.1.
- 2-phospho-4--cytidine5-diphospho-2-C-methyl-D-erythritol <=> 2-C-methyl-D-erythritol2-4-cyclodiphosphate + CMP in the cytosol. 2-Phospho-4-(cytidine 5'-diphospho)-2-C-methyl-D-erythritol CMP-lyase (cyclizing) (EC 4.6.1.12), encoded by WP_087293131.1.
- 2 H+ + 2-C-methyl-D-erythritol2-4-cyclodiphosphate + 2 Reducedferredoxin => H2O + 1-Hydroxy-2-methyl-2-butenyl 4-diphosphate + 2 Oxidizedferredoxin in the cytosol. (E)-4-hydroxy-3-methylbut-2-en-1-yl-diphosphate:oxidized ferredoxinoxidoreductase (hydrating) (EC 1.17.7.1), no gene assigned.
- 1-Hydroxy-2-methyl-2-butenyl 4-diphosphate + NADH + H+ => DMAPP + H2O + NAD in the cytosol. 1-hydroxy-2-methyl-2-(E)-butenyl 4-diphosphate reductase (dmpp) (EC 1.17.1.2), encoded by WP_087291079.1.
- Isopentenyldiphosphate + DMAPP => PPi + H+ + Geranyldiphosphate in the cytosol. Dimethylallyl-diphosphate:isopentenyl-diphosphate (EC 2.5.1.1), no gene assigned.
- Geranyldiphosphate + Isopentenyldiphosphate => PPi + H+ + Farnesyldiphosphate in the cytosol. Geranyl-diphosphate:isopentenyl-diphosphate geranyltrans-transferase (EC 2.5.1.10), encoded by WP_242969290.1.
- 4 Isopentenyldiphosphate + Farnesyldiphosphate => 4 PPi + 4 H+ + all-trans-Heptaprenyl diphosphate in the cytosol. (2E,6E)-farnesyl-diphosphate:isopentenyl-diphosphate farnesyltranstransferase (adding 4 isopentenyl units) (EC 2.5.1.30), encoded by WP_242969302.1.
- NADPH + H+ + 1-Hydroxy-2-methyl-2-butenyl 4-diphosphate => H2O + NADP + Isopentenyldiphosphate in the cytosol. isopentenyl-diphosphate:NAD(P)+ oxidoreductase (EC 1.17.1.2), encoded by WP_087291079.1.
- 7 Isopentenyldiphosphate + trans,trans,cis-Geranylgeranyl diphosphate => 7 PPi + 7 H+ + Bactoprenyl diphosphate in the cytosol. (2E,6E)-farnesyl-diphosphate:isopentenyl-diphosphate cistransferase (adding 8 isopentenyl units) (EC 2.5.1.31), no gene assigned.
- Protein C-terminal S-farnesyl-L-cysteine methyl ester + S-Adenosyl-homocysteine => Protein C-terminal S-farnesyl-L-cysteine + S-Adenosyl-L-methionine in the cytosol. S-Adenosyl-L-methionine:protein-C-terminal-S-farnesyl-L-cysteine O-methyltransferase (EC 2.1.1.100), no gene assigned.
- H+ + Methanol + Protein C-terminal S-farnesyl-L-cysteine => H2O + Protein C-terminal S-farnesyl-L-cysteine methyl ester in the cytosol. prenylcycteine methylesterase (EC 3.1.1.-), no gene assigned.